chorismate biosynthesis from 3-dehydroquinate in an organism or community that the file does not name
Subsystem of output_pathwaytools_LF82 (PaulineGHG/aucomana), a genome-scale metabolic model of an organism or community that the file does not name. It holds 5 reactions and 7 genes.

1. 3-dehydroquinate dehydratase (3-DEHYDROQUINATE-DEHYDRATASE-RXN)
   3-dehydroquinate <-> 3-dehydroshikimate + H2O  (cytosol)
   Genes: LF82_0143

2. Quinate/shikimate dehydrogenase (SHIKIMATE-5-DEHYDROGENASE-RXN)
   H+ + 3-dehydroshikimate + NADPH -> shikimate + NADP+  (cytosol)
   Genes: (LF82_0144) or (LF82_2870)

3. Shikimate kinase 1 (SHIKIMATE-KINASE-RXN)
   shikimate + ATP -> H+ + shikimate 3-phosphate + ADP  (cytosol)
   Genes: (LF82_0148) or (LF82_0149)

4. 3-phosphoshikimate 1-carboxyvinyltransferase (2.5.1.19-RXN)
   shikimate 3-phosphate + phosphoenolpyruvate <-> 5-enolpyruvoyl-shikimate 3-phosphate + phosphate  (cytosol)
   Genes: LF82_0140

5. chorismate synthase (CHORISMATE-SYNTHASE-RXN)
   5-enolpyruvoyl-shikimate 3-phosphate -> chorismate + phosphate  (cytosol)
   Genes: LF82_0142

Genes: LF82_0140, LF82_0143, LF82_0142, LF82_0144, LF82_2870, LF82_0148, LF82_0149